AGORA2 Cutibacterium acnes HL059PA2: genome-scale metabolic model of Cutibacterium acnes HL059PA2 (version 2.01)
AGORA2 reconstructs the metabolism of human-associated microbes: drafts from KBase/ModelSEED refined with the DEMETER pipeline (Heinken et al. 2023, PMID 36658342).

The model has 2371 reactions, 2156 metabolites and 1131 genes. Metabolites by compartment: cytosol 1693, extracellular space 463.

Subsystems (reactions, genes):
- Exchange/demand reaction: 482, 111
- Transport, extracellular: 462, 116
- Drug metabolism: 171, 2
- Glycerophospholipid metabolism: 160, 67
- Fatty acid synthesis: 117, 11
- Nucleotide interconversion: 72, 47
- Cell wall biosynthesis: 52, 27
- Xenobiotics metabolism: 37, 27
- Glycolysis/gluconeogenesis: 34, 54
- Valine, leucine, and isoleucine metabolism: 32, 26
- Folate metabolism: 30, 31
- Vitamin B12 metabolism: 28, 29
- Arginine and proline metabolism: 27, 32
- Reactions with no subsystem: 23, 54
- Pentose phosphate pathway: 22, 29
- Citric acid cycle: 21, 23
- Pyruvate metabolism: 21, 26
- Ubiquinone and other terpenoid-quinone biosynthesis: 20, 9
- Fructose and mannose metabolism: 19, 50
- Histidine metabolism: 19, 23
- Pentose and glucuronate interconversions: 18, 26
- Peptide metabolism: 18, 5
- Flavonoid, isoflavonoid, and polyphenol metabolism: 18, 19
- Terpenoid backbone biosynthesis: 18, 16
- Methionine and cysteine metabolism: 17, 21
- Starch and sucrose metabolism: 17, 23
- Glycine, serine, alanine, and threonine metabolism: 17, 25
- NAD metabolism: 17, 24
- Pyrimidine catabolism: 16, 17
- Aminosugar metabolism: 15, 23
- Lysine metabolism: 14, 16
- Thiamine metabolism: 14, 22
- Purine catabolism: 13, 14
- Miscellaneous: 13, 21
- Vitamin B2 metabolism: 13, 12
- Phenylalanine metabolism: 13, 19
- Alanine and aspartate metabolism: 12, 14
- Propanoate metabolism: 11, 19
- Purine synthesis: 11, 10
- Sphingolipid metabolism: 11, 10
- CoA synthesis: 10, 11
- Tyrosine metabolism: 10, 20
- Vitamin B6 metabolism: 10, 13
- Tryptophan metabolism: 10, 13
- Pyrimidine synthesis: 10, 12
- Heme synthesis: 10, 11
- Inositol phosphate metabolism: 9, 14
- Urea cycle: 9, 10
- Glutamate metabolism: 9, 15
- Biotin metabolism: 8, 6
- Galactose metabolism: 8, 15
- Glyoxylate and dicarboxylate metabolism: 6, 5
- Beta-alanine metabolism: 6, 8
- Sulfur metabolism: 6, 9
- N-glycan degradation: 6, 9
- Glutathione metabolism: 5, 9
- Unassigned: 5, 26
- Fatty acid oxidation: 4, 5
- Nucleotide salvage pathway: 4, 7
- Others: 4, 14
- Phenylpropanoid biosynthesis: 4, 2
- Cholesterol metabolism: 4, 3
- Squalene and cholesterol synthesis: 4, 6
- Zeatin biosynthesis: 3, 3
- Nucleotide sugar metabolism: 3, 5
- Methane metabolism: 3, 2
- Lipopolysaccharide biosynthesis: 3, 4
- Isoquinoline alkaloid biosynthesis: 3, 4
- Aminobenzoate degradation: 2, 5
- Plant polysaccharide degradation: 2, 4
- Butanoate metabolism: 2, 1
- Atrazine degradation: 2, 2
- Oxidative phosphorylation: 2, 6
- Cyanoamino acid metabolism: 2, 5
- Benzoate degradation: 2, 2
- Nicotine degradation: 2, 2
- Bile acid metabolism: 2, 1
- tRNA Charging: 2, 3
- Tetrahydrobiopterin metabolism: 2, 2
- Xylene degradation: 2, 1
- Limonene and pinene degradation: 2, 2
- Vitamin A metabolism: 2, 7
- ROS detoxification: 2, 6
- Carbon fixation pathways in prokaryotes: 1, 1
- Polycyclic aromatic hydrocarbon degradation: 1, 1
- Ether lipid metabolism: 1, 1
- Stilbene, coumarine and lignin synthesis: 1, 2
- C5-branched dibasic acid metabolism: 1, 2
- Toluene degradation: 1, 1
- Steroid metabolism: 1, 2
- Alkaloid synthesis: 1, 1
- Heparan sulfate degradation: 1, 2
- Geraniol degradation: 1, 2
- Glycosphingolipid metabolism: 1, 5
- Ascorbate and aldarate metabolism: 1, 1
- Histone phosphorylation: 1, 2
- O-glycan degradation: 1, 1
- Nitrogen metabolism: 1, 1
- Oxalate metabolism: 1, 2
- Carbon fixation in photosynthetic organisms: 1, 1
- Taurine and hypotaurine metabolism: 1, 2
- CoA catabolism: 1, 1
- Bile acid synthesis: 1, 6